A KEGG organism pathway
Organism: Rhodopseudomonas palustris HaA2 (Prokaryotes > Bacteria > Alphaproteobacteria > Rhodopseudomonas)
Derived from the reference map by orthology, which does not show that the pathway is active here.

Reactions:
- 5-Methylphenazine-1-carboxylate => Pyocyanine. 5-Methylphenazine-1-carboxylate + NADH + Oxygen <=> Pyocyanine + NAD+ + CO2 + H2O (R11346, EC 1.14.13.218). Catalysed by 5-methylphenazine-1-carboxylate 1-monooxygenase: RPB_1945.
- Phenazine-1-carboxylate => 1-Hydroxyphenazine. Phenazine-1-carboxylate + NADH + Oxygen + H+ <=> 1-Hydroxyphenazine + NAD+ + CO2 + H2O (R11578, EC 1.14.13.218). Catalysed by 5-methylphenazine-1-carboxylate 1-monooxygenase: RPB_1945.

Name of this pathway: Phenazine biosynthesis - Rhodopseudomonas palustris HaA2
KEGG pathway rpb00405
Class: Metabolism > Biosynthesis of other secondary metabolites
